One subsystem of H. lacustris strain haep (asaldivar93/haematococcus_lacustris), a genome-scale metabolic model of an organism or community that the file does not name: 7 reactions and 3 genes.

- 2 H2O + 4 photon (378 to 482 nm, violet/blue) + 2 oxidized plastoquinone -> O2 (Dummy metabolite to resolve Type IV path) + 2 reduced plastoquinone in the thylakoid. photosystem II (blue light-activated), no gene assigned.
- 2 H2O + 4 photon (659 to 684 nm, red) + 2 oxidized plastoquinone -> O2 (Dummy metabolite to resolve Type IV path) + 2 reduced plastoquinone in the thylakoid. photosystem II (red light-activated), no gene assigned.
- FAD + Succinate -> FADH2 + Fumarate in the chloroplast. succinate dehydrogenase (chloroplast) (EC 1.3.5.1), encoded by KAL6758044.1.
- Reduced ferredoxin [thylakoid] + 2 H+ [chloroplast] + Plastocyanin(Cu2+) [thylakoid] -> Oxidized ferredoxin [thylakoid] + 2 H+ [thylakoid] + Plastocyanin(Cu+) [thylakoid]. Cyclic Electron Flow, encoded by KAL6756070.1.
- Oxidized ferredoxin + 2 Plastocyanin(Cu+) + 2 photon (406 to 454 nm, indigo/blue) -> Reduced ferredoxin + 2 Plastocyanin(Cu2+) in the thylakoid. photosystem I (blue light-activated), no gene assigned.
- Reduced ferredoxin [thylakoid] + H+ [chloroplast] + NADP+ [chloroplast] -> Oxidized ferredoxin [thylakoid] + NADPH [chloroplast]. ferredoxin---NADP+ reductase, encoded by KAL6752788.1.
- Oxidized ferredoxin + 2 Plastocyanin(Cu+) + 2 photon (662 to 691 nm, red) -> Reduced ferredoxin + 2 Plastocyanin(Cu2+) in the thylakoid. photosystem I (red light-activated), no gene assigned.

Genes: KAL6756070.1, KAL6752788.1, KAL6758044.1

Subsystem: G Photosynthesis